tylosin biosynthesis in an organism or community that the file does not name
Subsystem of Generated from BioCyc Pathway/Genome Database (bernardnguyen/RetSynth), a genome-scale metabolic model of an organism or community that the file does not name. It holds 8 reactions and 8 genes.

1. rxn04311 (RXN-15063), EC 2.4.1.316
   tylactone + dTDP-alpha-D-mycaminose => 5-O-beta-mycaminosyltylactone + dTDP + H+  (CCO-CYTOSOL)
   Genes: G-17906 and G-17879

2. RXN-15062, EC 1.14.13.-
   5-O-beta-mycaminosyltylactone + oxygen + NADPH + H+ => 20-hydroxy-5-O-mycaminosyltylactone + H2O + NADP+  (CCO-CYTOSOL)
   Genes: G-17887

3. RXN-15061, EC 1.1.1.-
   20-hydroxy-5-O-mycaminosyltylactone + NADP+ => 20-oxo-5-O-beta-mycaminosyltylactone + NADPH + H+  (CCO-CYTOSOL)
   Genes: G-17887

4. RXN-15060, EC 1.14.13.186
   20-oxo-5-O-beta-mycaminosyltylactone + oxygen + NADPH + H+ => 5-O-beta-mycaminosyltylonolide + H2O + NADP+  (CCO-CYTOSOL)
   Genes: G-17888

5. rxn04312 (RXN-15059), EC 2.4.1.317
   5-O-beta-mycaminosyltylonolide + dTDP-6-deoxy-alpha-D-allose => demethyllactenocin + dTDP + H+  (CCO-CYTOSOL)
   Genes: G-17889

6. dTDP-L-mycarose:demethyllactenocin 4'-O-alpha-mycarosyltransferase (RXN-15058), EC 2.4.1.318
   demethyllactenocin + dTDP-beta-L-mycarose => demethylmacrocin + dTDP + H+  (CCO-CYTOSOL)
   Genes: G-17890

7. S-Adenosyl-L-methionine:demethylmacrocin 2'''-O-methyltransferase (DEMETHYLMACROCIN-O-METHYLTRANSFERASE-RXN), EC 2.1.1.102
   demethylmacrocin + S-adenosyl-L-methionine => H+ + S-adenosyl-L-homocysteine + macrocin  (CCO-CYTOSOL)
   Genes: G-17891

8. S-Adenosyl-L-methionine:macrocin 3'''-O-methyltransferase (MACROCIN-O-METHYLTRANSFERASE-RXN), EC 2.1.1.101
   macrocin + S-adenosyl-L-methionine => tylosin + S-adenosyl-L-homocysteine + H+  (CCO-CYTOSOL)
   Genes: G-17892

Genes: G-17890, G-17906, G-17879, G-17891, G-17887, G-17892, G-17888, G-17889